Reactions with no subsystem in Clostridium clostridioforme 90B1
Subsystem of AGORA2 Clostridium clostridioforme 90B1, a genome-scale metabolic model of Clostridium clostridioforme 90B1, version 2.01. It holds 13 reactions and 18 genes.

1. ATP synthase (four protons for one ATP) (ATPS4), EC 3.6.3.14
   ADP [cytosol] + 4 H+ [extracellular space] + phosphate [cytosol] -> ATP [cytosol] + H2O [cytosol] + 3 H+ [cytosol]
   Genes: HMPREF1086_RS08285 and HMPREF1086_RS08290 and HMPREF1086_RS08300 and unknown genes and HMPREF1086_RS08295 and (HMPREF1086_RS23050 or HMPREF1086_RS08280) and unknown gene

2. Fe2 NAD oxidoreductase (FE2DH)
   2 Fe2+ + H+ + NAD+ <-> 2 Fe3+ + NADH  (cytosol)
   Genes: HMPREF1086_RS24545

3. bio1
   0.0030965 10-Formyltetrahydrofolate + 0.0030965 2-Demethylmenaquinone 8 + 0.0030965 5-Methyltetrahydrofolate + 0.0030965 acyl carrier protein + 0.025011 Peptidoglycan polymer (n subunits) + 0.0030965 Adenosylcobalamin + 0.42793 L-alanine + 0.0030965 S-Adenosyl-L-methionine + 0.2467 L-arginine + 0.20083 L-asparagine + 0.20083 L-aspartate + 40.1102 ATP + 0.0030965 calcium(2+) + 0.0030965 Chloride + 0.010648 cardiolipin (tetraoctadecanoyl, n-C18:0) + 0.010648 cardiolipin (14-methyl-hexadecanoyl, anteiso-C17) + 0.010648 cardiolipin (15-methyl-hexadecanoyl, iso-C17) + 0.0030965 CoA + 0.0030965 Co2+ + 0.084104 CTP + 0.0030965 Cu2+ + 0.076147 L-cysteine + 0.016117 dATP + 0.015925 dCTP + 0.015925 dGTP + DNA replication + 0.016117 dTTP + 0.0030965 FAD + 0.0030965 Fe2+ + 0.0030965 Fe3+ + 0.21909 L-glutamine + 0.21909 L-glutamate + 0.50987 Glycine + 0.001806 glycerol teichoic acid (n=45), linked, unsubstituted + 0.001806 glycerol teichoic acid (n=45), linked, D-ala substituted + 0.001806 glycerol teichoic acid (n=45), linked, glucose substituted + 0.0030965 Reduced glutathione + 0.13541 GTP + 35.5403 H2O + 0.079264 L-histidine + 0.2418 L-isoleucine + 0.0030965 potassium + 0.37539 L-leucine + 0.28544 L-lysine + 0.1278 L-methionine + 0.0030965 magnesium + 0.0030965 Mn2+ + 0.0030965 Menaquinone 8 + 0.0030965 NAD+ + 0.0030965 NADP+ + 0.010648 phosphatidylethanolamine (dioctadecanoyl, n-C18:0) + 0.010648 Phosphatidylethanolamine (14-methyl-hexadecanoyl, anteiso-C17) + 0.010648 Phosphatidylethanolamine (15-methyl-hexadecanoyl, iso-C17) + 0.010648 Phosphatidylglycerol (dioctadecanoyl, n-C18:0) + 0.010648 Phosphatidylglycerol (14-methyl-hexadecanoyl, anteiso-C17) + 0.010648 Phosphatidylglycerol (15-methyl-hexadecanoyl, iso-C17) + 0.15452 L-phenylalanine + 0.0030965 Protoheme + 0.18435 L-proline + Protein biosynthesis + 0.0030965 Putrescine + 0.0030965 Pyridoxal 5-phosphate + 0.0030965 Ubiquinone-8 + 0.0030965 Riboflavin + RNA transcription + 0.17946 L-serine + 0.0030965 Siroheme + 0.0030965 sulfate + 0.0030965 Spermidine + 0.001885 minor teichoic acid (acetylgalactosamine glucose phosphate, n=30) + 0.0030965 5,6,7,8-Tetrahydrofolate + 0.0030965 Thiamine diphosphate + 0.21107 L-threonine + 0.047202 L-tryptophan + 0.12068 L-tyrosine + 0.025011 Undecaprenyl diphosphate + 0.001806 UDP-D-glucuronate + 0.090832 UTP + 0.35223 L-valine + 0.0030965 Zinc -> 0.025011 Peptidoglycan polymer (n-1 subunits) + 40 ADP + 0.0030965 apoprotein + Produced biomass + 0.0030965 Cobinamide + 0.0030965 5,6-Dimethylbenzimidazole + 40 H+ + 39.9969 phosphate + 0.4846 Diphosphate  (cytosol)

4. flavin reductase (NAD) (FLVRx), EC 1.5.1.36, 1.5.1.41
   H+ + NADH + Riboflavin -> NAD+ + Reduced riboflavin  (cytosol)
   Genes: HMPREF1086_RS22080

5. hydrogen:ferredoxin oxidoreductase (HYD4), EC 1.12.7.2
   Reduced ferredoxin -> Oxidized ferredoxin + Hydrogen  (cytosol)

6. hydrogenase (ubiquinone-8: 2 protons) (HYD1), EC 1.12.99.6
   Hydrogen [cytosol] + 2 H+ [cytosol] + Ubiquinone-8 [cytosol] -> 2 H+ [extracellular space] + Ubiquinol-8 [cytosol]
   Genes: unknown gene and HMPREF1086_RS11365 and unknown genes

7. NADH dehydrogenase (menaquinone-8 & 0 protons) (NADH10), EC 1.6.5.3
   H+ + Menaquinone 8 + NADH -> Menaquinol 8 + NAD+  (cytosol)
   Genes: WP_002588227.1 or WP_002588225.1 or WP_002585074.1

8. NADH dehydrogenase (ubiquinone-8 ) (NADH5), EC 1.6.5.3
   H+ + NADH + Ubiquinone-8 -> NAD+ + Ubiquinol-8  (cytosol)
   Genes: WP_002588227.1 or WP_002585074.1 or WP_002588225.1

9. NADH dehydrogenase (ubiquinone-8 & 3.5 protons) (NADH6), EC 1.6.5.3
   4.5 H+ [cytosol] + NADH [cytosol] + Ubiquinone-8 [cytosol] -> 3.5 H+ [extracellular space] + NAD+ [cytosol] + Ubiquinol-8 [cytosol]
   Genes: (WP_002583925.1 or WP_038260230.1) or unknown genes and HMPREF1086_RS11370 and unknown genes

10. NADH dehydrogenase (menaquinone-8 & 2 protons) (NADH7), EC 1.6.5.3
   3 H+ [cytosol] + Menaquinone 8 [cytosol] + NADH [cytosol] -> 2 H+ [extracellular space] + Menaquinol 8 [cytosol] + NAD+ [cytosol]
   Genes: WP_002583925.1 or WP_038260230.1

11. NADH dehydrogenase (demethylmenaquinone-8 & 2.8 protons) (NADH8), EC 1.6.5.3
   2-Demethylmenaquinone 8 [cytosol] + 3.8 H+ [cytosol] + NADH [cytosol] -> 2-Demethylmenaquinol 8 [cytosol] + 2.8 H+ [extracellular space] + NAD+ [cytosol]
   Genes: WP_038260230.1 or WP_002583925.1

12. NADH dehydrogenase (demethylmenaquinone-8 & 0 protons) (NADH9), EC 1.6.5.3
   2-Demethylmenaquinone 8 + H+ + NADH -> 2-Demethylmenaquinol 8 + NAD+  (cytosol)
   Genes: WP_002588227.1 or WP_002588225.1 or WP_002585074.1

13. sn-glycerol 3-phosphate:quinone oxidoreductase (SNG3PQOR)
   Glycerol 3-phosphate + Chinone <-> Dihydroxyacetone phosphate + Hydroquinone  (cytosol)
   Genes: HMPREF1086_RS06805 or WP_002583600.1 or HMPREF1086_RS14500

Genes: HMPREF1086_RS08285, HMPREF1086_RS08290, HMPREF1086_RS08300, HMPREF1086_RS08295, HMPREF1086_RS23050, HMPREF1086_RS08280, HMPREF1086_RS24545, HMPREF1086_RS22080, HMPREF1086_RS11365, WP_002588227.1, WP_002588225.1, WP_002585074.1, WP_002583925.1, WP_038260230.1, HMPREF1086_RS11370, HMPREF1086_RS06805, WP_002583600.1, HMPREF1086_RS14500